Dhyd_core_0626_SEED_model (TANG-Wentao/SRP_MetabolicModel): genome-scale metabolic model of an organism or community that the file does not name
File Dhyd.sbml in the GitHub repository TANG-Wentao/SRP_MetabolicModel.

The model has 136 reactions, 144 metabolites and 152 genes. Metabolites by compartment: cytosol_0 98, extracellular space 46.
The model file names no subsystems; reactions are grouped by the subsystem or pathway that their identifiers have in BiGG, VMH, KEGG or MetaCyc, so a group may be only a fragment of its pathway.

Subsystems (reactions, genes):
- Transport: 30, 50
- Exchange and demand reactions: 24, 0
- Glycolysis / Gluconeogenesis: 15, 27
- Reactions with no subsystem: 13, 26
- Citrate cycle (TCA cycle): 9, 15
- Pentose phosphate pathway: 7, 7
- Pyruvate metabolism: 5, 6
- Methane metabolism: 4, 4
- Purine metabolism: 3, 2
- Propanoate metabolism: 3, 3
- Nitrogen metabolism: 2, 2
- Taurine and hypotaurine metabolism: 2, 2
- Glyoxylate and dicarboxylate metabolism: 2, 2
- Glycerolipid metabolism: 2, 4
- Carbon fixation in photosynthetic organisms: 2, 2
- (aminomethyl)phosphonate degradation: 1, 1
- Nicotinate and nicotinamide metabolism: 1, 1
- Phenylalanine metabolism: 1, 1
- Glutathione metabolism: 1, 1
- Streptomycin biosynthesis: 1, 1
- Carbon fixation pathways in prokaryotes: 1, 1
- glycerol degradation V: 1, 3
- Butanoate metabolism: 1, 1
- Fructose and mannose metabolism: 1, 1
- Riboflavin metabolism: 1, 1
- glycerol degradation I: 1, 1
- aerobic respiration I (cytochrome c): 1, 1
- ATP biosynthesis: 1, 9

Biomass reaction Biomass: 35.8875 H+ + 1.496 3-Phosphoglycerate + 0.129 Glyceraldehyde3-phosphate + 1.8225 NADPH + 1.0789 2-Oxoglutarate + 2.8328 Pyruvate + 1.7867 Oxaloacetate + 0.5191 Phosphoenolpyruvate + 0.8977 ribose-5-phosphate + 3.7478 Acetyl-CoA + 0.8977 D-Erythrose4-phosphate + 41.257 ATP + 0.0709 D-fructose-6-phosphate + 3.547 NAD + 0.205 D-glucose-6-phosphate => 3.7478 CoA + 3.547 NADH + 41.257 Phosphate + 1.8225 NADP + 41.257 ADP + Biomass + 41.257 H2O